One subsystem of SRR9220107.asm1 (Gibbons-Lab/2021_microbiome_course_data), a genome-scale metabolic model of an organism or community that the file does not name: 10 reactions and 8 genes.
The model file names no subsystems; reactions are grouped by the subsystem or pathway that their identifiers have in BiGG, VMH, KEGG or MetaCyc, so a group may be only a fragment of its pathway.

1. 6-phospho-beta-galactosidase
   H2O + Lactose-6-phosphate ⇌ D-Galactose 6-phosphate + Beta-D-Glucose  (cytosol)
   Genes: k141_54_55

2. ATP D-glucose 6-phosphotransferase
   ATP + Beta-D-Glucose → ADP + Beta D glucose 6 phosphate + H+  (cytosol)
   Genes: k141_260_30

3. Arbutin 6-phosphate glucohydrolase
   Arbutin 6-phosphate + H2O → Beta D glucose 6 phosphate + Hydroquinone  (cytosol)
   Genes: k141_57_24

4. Acetate CoA ligase AMP-forming
   Acetate + ATP → Acetyl adenylate + Diphosphate  (cytosol)
   Genes: k141_48_112

5. Acetyl adenylate CoA ligase AMP-forming
   Acetyl adenylate + CoA ⇌ Acetyl-CoA + AMP  (cytosol)
   Genes: k141_48_112

6. Hexokinase (D-glucose:ATP)
   ATP + D-Glucose → ADP + D-Glucose 6-phosphate + H+  (cytosol)
   Genes: k141_260_30

7. Hexokinase (D-fructose:ATP)
   ATP + D-Fructose → ADP + D-Fructose 6-phosphate + H+  (cytosol)
   Genes: k141_185_24

8. NAD synthase (nh3)
   ATP + Deamino-NAD+ + Ammonium → AMP + NAD+ + Diphosphate + H+  (cytosol)
   Genes: k141_48_48

9. Ribokinase reversible
   ATP + D-Ribose → ADP + Alpha-D-Ribose 5-phosphate + H+  (cytosol)
   Genes: k141_53_6

10. Tagatose-6-phosphate kinase
   ATP + D-Tagatose 6-phosphate → ADP + D-Tagatose 1,6-biphosphate + H+  (cytosol)
   Genes: k141_185_22

Subsystem: Carbohydrate Metabolism